A KEGG organism pathway
Organism: Thermoflavifilum sp. (Prokaryotes > Bacteria > Bacteroidota > Thermoflavifilum) (part 1 of 2)
Genes are placed on KEGG's reference pathway by orthology. The organism may not use every step.

[Reaction sequence 1]
1) beta-D-Glucose 6-phosphate <=> D-Glucono-1,5-lactone 6-phosphate. beta-D-Glucose 6-phosphate + NADP+ <=> D-Glucono-1,5-lactone 6-phosphate + NADPH + H+ (R02736, EC 1.1.1.363, 1.1.1.49). Catalysed by glucose-6-phosphate 1-dehydrogenase: zwf (IMW88_10630). Alternatively: beta-D-Glucose 6-phosphate + NAD+ <=> D-Glucono-1,5-lactone 6-phosphate + NADH + H+ (R10907, EC 1.1.1.363). Catalysed by glucose-6-phosphate 1-dehydrogenase: zwf.
2) D-Glucono-1,5-lactone 6-phosphate <=> 6-Phospho-D-gluconate. D-Glucono-1,5-lactone 6-phosphate + H2O <=> 6-Phospho-D-gluconate (R02035, EC 3.1.1.31). Catalysed by 6-phosphogluconolactonase: pgl (IMW88_10625); 6-phosphogluconolactonase: IMW88_10525.
3) 6-Phospho-D-gluconate <=> D-Ribulose 5-phosphate. 6-Phospho-D-gluconate + NADP+ <=> D-Ribulose 5-phosphate + CO2 + NADPH + H+ (R01528, EC 1.1.1.44). Catalysed by 6-phosphogluconate dehydrogenase: gndA (IMW88_10635). Alternatively: 6-Phospho-D-gluconate + NAD+ <=> D-Ribulose 5-phosphate + CO2 + NADH + H+ (R10221, EC 1.1.1.343). Catalysed by 6-phosphogluconate dehydrogenase: gndA.
4) D-Ribulose 5-phosphate <=> D-Xylulose 5-phosphate (R01529, EC 5.1.3.1). Catalysed by ribulose-phosphate 3-epimerase: rpe (IMW88_10105).
5) From the product of step 3: D-Ribulose 5-phosphate <=> D-Ribose 5-phosphate. D-Ribose 5-phosphate <=> D-Ribulose 5-phosphate (R01056, EC 5.3.1.6). Catalysed by ribose 5-phosphate isomerase A: rpiA (IMW88_04985).
6) D-Ribose 5-phosphate + D-Xylulose 5-phosphate <=> Sedoheptulose 7-phosphate + D-Glyceraldehyde 3-phosphate. Sedoheptulose 7-phosphate + D-Glyceraldehyde 3-phosphate <=> D-Ribose 5-phosphate + D-Xylulose 5-phosphate (R01641, EC 2.2.1.1). Catalysed by transketolase: IMW88_02995, IMW88_06285.
7) Sedoheptulose 7-phosphate + D-Glyceraldehyde 3-phosphate <=> D-Erythrose 4-phosphate + D-Fructose 6-phosphate (R08575, EC 2.2.1.2). Catalysed by transaldolase: fsa (IMW88_00810).
8) D-Erythrose 4-phosphate + D-Xylulose 5-phosphate <=> D-Fructose 6-phosphate + D-Glyceraldehyde 3-phosphate. D-Fructose 6-phosphate + D-Glyceraldehyde 3-phosphate <=> D-Erythrose 4-phosphate + D-Xylulose 5-phosphate (R01067, EC 2.2.1.1). Catalysed by transketolase: IMW88_02995, IMW88_06285.
9) D-Fructose 6-phosphate <=> alpha-D-Glucose 6-phosphate. alpha-D-Glucose 6-phosphate <=> D-Fructose 6-phosphate (R13199, EC 5.3.1.9). Catalysed by glucose-6-phosphate isomerase: pgi (IMW88_08130).
10) alpha-D-Glucose 6-phosphate <=> beta-D-Glucose 6-phosphate (R02739, EC 5.3.1.9). Catalysed by glucose-6-phosphate isomerase: pgi.

[Reaction sequence 2 (genes listed for only part of it)]
1) Oxaloacetate + Propanoyl-CoA <=> 2-Methylcitrate. 2-Methylcitrate + CoA <=> Propanoyl-CoA + Oxaloacetate + H2O (R00931, EC 2.3.3.5). Catalysed by 2-methylcitrate synthase: prpC (IMW88_08180).
2) 2-Methylcitrate <=> 2-Methyl-trans-aconitate. Reaction R11263. No gene is listed for this step.
3) 2-Methyl-trans-aconitate <=> (Z)-But-2-ene-1,2,3-tricarboxylate. Reaction R11264. No gene is listed for this step.
* Alternative to steps 2-3: 2-Methylcitrate <=> (Z)-But-2-ene-1,2,3-tricarboxylate. 2-Methylcitrate <=> (Z)-But-2-ene-1,2,3-tricarboxylate + H2O (R04424, EC 4.2.1.79). Catalysed by 2-methylcitrate dehydratase: IMW88_08480.
4) (Z)-But-2-ene-1,2,3-tricarboxylate <=> (2S,3R)-3-Hydroxybutane-1,2,3-tricarboxylate. (2S,3R)-3-Hydroxybutane-1,2,3-tricarboxylate <=> (Z)-But-2-ene-1,2,3-tricarboxylate + H2O (R04425, EC 4.2.1.99). Catalysed by aconitate hydratase A / 2-methylisocitrate dehydratase: acnA (IMW88_11805).
5) (2S,3R)-3-Hydroxybutane-1,2,3-tricarboxylate <=> Succinate. (2S,3R)-3-Hydroxybutane-1,2,3-tricarboxylate <=> Pyruvate + Succinate (R00409, EC 4.1.3.30). Catalysed by methylisocitrate lyase: prpB (IMW88_08185).
6) Succinate <=> Fumarate. Quinone + Succinate <=> Hydroquinone + Fumarate (R02164, EC 1.3.5.1). Catalysed by succinate dehydrogenase flavoprotein subunit: IMW88_07860; succinate dehydrogenase iron-sulfur subunit: IMW88_07865; succinate dehydrogenase cytochrome b subunit: IMW88_07855.
7) Fumarate <=> (S)-Malate. (S)-Malate <=> Fumarate + H2O (R01082, EC 4.2.1.2). Catalysed by fumarate hydratase, class II: fumC (IMW88_02595).
8) (S)-Malate <=> Oxaloacetate. (S)-Malate + NAD+ <=> Oxaloacetate + NADH + H+ (R00342, EC 1.1.1.37). Catalysed by malate dehydrogenase: mdh (IMW88_11230).

[Reaction sequence 3 (genes listed for only part of it)]
1) CO2 + D-Ribulose 1,5-bisphosphate <=> 3-Phospho-D-glycerate. Reaction R00024. No gene is listed for this step.
2) 3-Phospho-D-glycerate <=> 3-Phospho-D-glyceroyl phosphate. ATP + 3-Phospho-D-glycerate <=> ADP + 3-Phospho-D-glyceroyl phosphate (R01512, EC 2.7.2.3). Catalysed by phosphoglycerate kinase: IMW88_02390.
3) 3-Phospho-D-glyceroyl phosphate <=> D-Glyceraldehyde 3-phosphate. D-Glyceraldehyde 3-phosphate + Orthophosphate + NAD+ <=> 3-Phospho-D-glyceroyl phosphate + NADH + H+ (R01061, EC 1.2.1.12). Catalysed by glyceraldehyde 3-phosphate dehydrogenase (phosphorylating): gap (IMW88_02395).
4) D-Glyceraldehyde 3-phosphate <=> Glycerone phosphate (R01015, EC 5.3.1.1). Catalysed by triosephosphate isomerase (TIM): IMW88_10075.
5) D-Glyceraldehyde 3-phosphate + Glycerone phosphate <=> D-Fructose 1,6-bisphosphate. D-Fructose 1,6-bisphosphate <=> Glycerone phosphate + D-Glyceraldehyde 3-phosphate (R01068, EC 4.1.2.13). Catalysed by fructose-bisphosphate aldolase, class I: IMW88_00220.
6) D-Fructose 1,6-bisphosphate <=> D-Fructose 6-phosphate. D-Fructose 1,6-bisphosphate + H2O <=> D-Fructose 6-phosphate + Orthophosphate (R00762, EC 3.1.3.11). Catalysed by fructose-1,6-bisphosphatase I: fbp (IMW88_11385).
7) D-Fructose 6-phosphate + D-Glyceraldehyde 3-phosphate <=> D-Erythrose 4-phosphate + D-Xylulose 5-phosphate. Reaction R01067 (IMW88_02995, IMW88_06285), as in step 8 of reaction sequence 1.
8) D-Erythrose 4-phosphate + Glycerone phosphate <=> Sedoheptulose 1,7-bisphosphate. Sedoheptulose 1,7-bisphosphate <=> Glycerone phosphate + D-Erythrose 4-phosphate (R01829, EC 4.1.2.13). Catalysed by fructose-bisphosphate aldolase, class I: IMW88_00220.
9) From the product of step 7: D-Erythrose 4-phosphate + D-Fructose 6-phosphate <=> Sedoheptulose 7-phosphate + D-Glyceraldehyde 3-phosphate. Reaction R08575 (fsa), as in step 7 of reaction sequence 1.
10) From the product of step 8: Sedoheptulose 1,7-bisphosphate <=> Sedoheptulose 7-phosphate. Reaction R01845. No gene is listed for this step.
11) Sedoheptulose 7-phosphate + D-Glyceraldehyde 3-phosphate <=> D-Ribose 5-phosphate + D-Xylulose 5-phosphate. Reaction R01641 (IMW88_02995, IMW88_06285), as in step 6 of reaction sequence 1.
12) D-Ribose 5-phosphate <=> D-Ribulose 5-phosphate. Reaction R01056 (rpiA), as in step 5 of reaction sequence 1.
13) From the product of step 11: D-Xylulose 5-phosphate <=> D-Ribulose 5-phosphate. Reaction R01529 (rpe), as in step 4 of reaction sequence 1.
14) D-Ribulose 5-phosphate <=> D-Ribulose 1,5-bisphosphate. Reaction R01523. No gene is listed for this step.

[Reaction sequence 4 (genes listed for only part of it)]
1) Acetyl-CoA <=> Pyruvate. 2 Reduced ferredoxin + Acetyl-CoA + CO2 + 2 H+ <=> 2 Oxidized ferredoxin + Pyruvate + CoA (R01196, EC 1.2.7.11). Catalysed by 2-oxoglutarate/2-oxoacid ferredoxin oxidoreductase subunit beta: IMW88_02695.
2) Pyruvate <=> Phosphoenolpyruvate. Reaction R00199 or R00206. No gene is listed for this step.
3) Phosphoenolpyruvate <=> Oxaloacetate. Orthophosphate + Oxaloacetate <=> H2O + Phosphoenolpyruvate + CO2 (R00345, EC 4.1.1.31). Catalysed by phosphoenolpyruvate carboxylase: IMW88_02085.
4) Oxaloacetate <=> (S)-Malate. Reaction R00342 (mdh), as in step 8 of reaction sequence 2.
5) (S)-Malate <=> Fumarate. Reaction R01082 (fumC), as in step 7 of reaction sequence 2.
6) Fumarate <=> Succinate. Reaction R02164 (IMW88_07860, IMW88_07865, IMW88_07855), as in step 6 of reaction sequence 2.
7) Succinate <=> Succinyl-CoA. ATP + Succinate + CoA <=> ADP + Orthophosphate + Succinyl-CoA (R00405, EC 6.2.1.5). Catalysed by succinyl-CoA synthetase alpha subunit: sucD (IMW88_05795); succinyl-CoA synthetase beta subunit: sucC (IMW88_09385).
8) Succinyl-CoA <=> 2-Oxoglutarate. 2 Reduced ferredoxin + Succinyl-CoA + CO2 + 2 H+ <=> 2 Oxidized ferredoxin + 2-Oxoglutarate + CoA (R01197, EC 1.2.7.11, 1.2.7.3). Catalysed by 2-oxoglutarate/2-oxoacid ferredoxin oxidoreductase subunit beta: IMW88_02695.
9) 2-Oxoglutarate <=> Isocitrate. Isocitrate + NADP+ <=> 2-Oxoglutarate + CO2 + NADPH + H+ (R00267, EC 1.1.1.42). Catalysed by isocitrate dehydrogenase: icd (IMW88_09375), IMW88_10555.
10) Isocitrate <=> cis-Aconitate. Isocitrate <=> cis-Aconitate + H2O (R01900, EC 4.2.1.3). Catalysed by aconitate hydratase: acnA.
11) cis-Aconitate <=> Citrate. Citrate <=> cis-Aconitate + H2O (R01325, EC 4.2.1.3). Catalysed by aconitate hydratase: acnA.
12) Citrate <=> (3S)-Citryl-CoA. Reaction R01322. No gene is listed for this step.
13) (3S)-Citryl-CoA <=> Oxaloacetate + Acetyl-CoA. Reaction R00354. No gene is listed for this step.

[Reaction sequence 5 (genes listed for only part of it)]
1) Glycine <=> L-Serine. 5,10-Methylenetetrahydrofolate + Glycine + H2O <=> Tetrahydrofolate + L-Serine (R00945, EC 2.1.2.1). Catalysed by glycine hydroxymethyltransferase: IMW88_02935.
2) L-Serine <=> Hydroxypyruvate. Reaction R00588. No gene is listed for this step.
3) Hydroxypyruvate <=> D-Glycerate. D-Glycerate + NAD+ <=> Hydroxypyruvate + NADH + H+ (R01388, EC 1.1.1.29). Catalysed by glycerate dehydrogenase: IMW88_03350.
4) D-Glycerate <=> 2-Phospho-D-glycerate. D-Glycerate + ATP <=> 2-Phospho-D-glycerate + ADP (R08572, EC 2.7.1.165). Catalysed by glycerate 2-kinase: IMW88_11045.
5) 2-Phospho-D-glycerate <=> Phosphoenolpyruvate. 2-Phospho-D-glycerate <=> Phosphoenolpyruvate + H2O (R00658, EC 4.2.1.11). Catalysed by enolase 1/2/3: eno (IMW88_06475).
6) Phosphoenolpyruvate <=> Oxaloacetate. Reaction R00345 (IMW88_02085), as in step 3 of reaction sequence 4.
7) Oxaloacetate <=> (S)-Malate. Reaction R00342 (mdh), as in step 8 of reaction sequence 2.
8) (S)-Malate <=> L-Malyl-CoA. Reaction R01256. No gene is listed for this step.
9) L-Malyl-CoA <=> Glyoxylate. Reaction R00473. No gene is listed for this step.
10) Glyoxylate <=> Glycine. Reaction R00588. No gene is listed for this step.

[Reaction sequence 6 (genes listed for only part of it)]
1) D-Galacturonate <=> D-Tagaturonate (R01983, EC 5.3.1.12). Catalysed by glucuronate isomerase: uxaC (IMW88_08050).
2) D-Tagaturonate <=> D-Altronate. D-Altronate + NAD+ <=> D-Tagaturonate + NADH + H+ (R02555, EC 1.1.1.58). Catalysed by tagaturonate reductase: IMW88_08040.
3) D-Altronate <=> 2-Dehydro-3-deoxy-D-gluconate. Reaction R01540. No gene is listed for this step.
4) 2-Dehydro-3-deoxy-D-gluconate <=> 2-Dehydro-3-deoxy-6-phospho-D-gluconate. ATP + 2-Dehydro-3-deoxy-D-gluconate <=> ADP + 2-Dehydro-3-deoxy-6-phospho-D-gluconate (R01541, EC 2.7.1.45). Catalysed by 2-dehydro-3-deoxygluconokinase: IMW88_08065.
5) 2-Dehydro-3-deoxy-6-phospho-D-gluconate <=> Pyruvate + D-Glyceraldehyde 3-phosphate. 2-Dehydro-3-deoxy-6-phospho-D-gluconate <=> D-Glyceraldehyde 3-phosphate + Pyruvate (R05605, EC 4.1.2.14). Catalysed by 2-dehydro-3-deoxyphosphogluconate aldolase / (4S)-4-hydroxy-2-oxoglutarate aldolase: IMW88_08070.

[Reaction sequence 7 (genes listed for only part of it)]
1) Phosphoenolpyruvate <=> (2R)-O-Phospho-3-sulfolactate. (2R)-O-Phospho-3-sulfolactate <=> Sulfite + Phosphoenolpyruvate (R07476, EC 4.4.1.19). Catalysed by phosphosulfolactate synthase: IMW88_08670.
2) (2R)-O-Phospho-3-sulfolactate <=> (2R)-3-Sulfolactate. (2R)-O-Phospho-3-sulfolactate + H2O <=> (2R)-3-Sulfolactate + Orthophosphate (R05789, EC 3.1.3.71). Catalysed by 2-phosphosulfolactate phosphatase: IMW88_04020.
3) (2R)-3-Sulfolactate <=> 3-Sulfopyruvate. (2R)-3-Sulfolactate + NAD+ <=> 3-Sulfopyruvate + NADH + H+ (R07136, EC 1.1.1.337, 1.1.1.37). Catalysed by malate dehydrogenase: mdh; L-2-hydroxycarboxylate dehydrogenase (NAD+): IMW88_12050.
4) 3-Sulfopyruvate <=> Sulfoacetaldehyde. Reaction R05774. No gene is listed for this step.
5) Sulfoacetaldehyde <=> Coenzyme M. Reaction R09153. No gene is listed for this step.

[Reaction sequence 8 (genes listed for only part of it)]
1) Nitrate <=> Nitrite. Reaction R00798. No gene is listed for this step.
2) Nitrite <=> Nitric oxide. Nitric oxide + H2O + Ferricytochrome c <=> Nitrite + Ferrocytochrome c + H+ (R00783, EC 1.7.2.1). Catalysed by nitrite reductase (NO-forming): nirK (IMW88_11405). Alternatively: Nitric oxide + H2O + Oxidized azurin <=> Nitrite + Reduced azurin + H+ (R00785, EC 1.7.2.1). Catalysed by nitrite reductase (NO-forming): nirK.
3) Nitric oxide <=> Nitrous oxide. Reaction R00294. No gene is listed for this step.
4) Nitrous oxide <=> Nitrogen. Nitrogen + 2 Ferricytochrome c + H2O <=> Nitrous oxide + 2 Ferrocytochrome c + 2 H+ (R02804, EC 1.7.2.4). Catalysed by nitrous-oxide reductase: nosZ (IMW88_07575).

[Further reactions]
* Acetyl-CoA <=> Malonyl-CoA. ATP + Acetyl-CoA + HCO3- <=> ADP + Orthophosphate + Malonyl-CoA (R00742, EC 6.4.1.2). Catalysed by acetyl-CoA carboxylase, biotin carboxylase subunit: accC (IMW88_11210); acetyl-CoA carboxylase carboxyl transferase subunit alpha: IMW88_00600; acetyl-CoA carboxylase carboxyl transferase subunit beta: IMW88_00225; acetyl-CoA carboxylase biotin carboxyl carrier protein: accB (IMW88_11215).
* (S)-3-Hydroxybutanoyl-CoA <=> Acetoacetyl-CoA. (S)-3-Hydroxybutanoyl-CoA + NAD+ <=> Acetoacetyl-CoA + NADH + H+ (R01975, EC 1.1.1.35). Catalysed by 3-hydroxyacyl-CoA dehydrogenase: IMW88_06645.
* Acetoacetyl-CoA <=> Acetyl-CoA. 2 Acetyl-CoA <=> CoA + Acetoacetyl-CoA (R00238, EC 2.3.1.16, 2.3.1.9). Catalysed by acetyl-CoA C-acetyltransferase: IMW88_00140; acetyl-CoA acyltransferase: IMW88_05910.
* Catechol <=> 2-Hydroxymuconate semialdehyde. Catechol + Oxygen <=> 2-Hydroxymuconate semialdehyde (R00816, EC 1.13.11.2). Catalysed by catechol 2,3-dioxygenase: IMW88_11715.
* 4-Methylcatechol <=> 2-Hydroxy-5-methyl-cis,cis-muconic semialdehyde. 4-Methylcatechol + Oxygen <=> 2-Hydroxy-5-methyl-cis,cis-muconic semialdehyde (R05295, EC 1.13.11.2). Catalysed by catechol 2,3-dioxygenase: IMW88_11715.
* Oxaloacetate + Acetyl-CoA <=> Citrate. Citrate + CoA <=> Acetyl-CoA + H2O + Oxaloacetate (R00351, EC 2.3.3.1, 2.3.3.5). Catalysed by citrate synthase: IMW88_02295; 2-methylcitrate synthase: prpC.
* Isocitrate <=> Oxalosuccinate. Isocitrate + NADP+ <=> Oxalosuccinate + NADPH + H+ (R01899, EC 1.1.1.42). Catalysed by isocitrate dehydrogenase: icd, IMW88_10555.
* Oxalosuccinate <=> 2-Oxoglutarate. Oxalosuccinate <=> 2-Oxoglutarate + CO2 (R00268, EC 1.1.1.42). Catalysed by isocitrate dehydrogenase: icd, IMW88_10555.
* 2-Oxoglutarate <=> L-Glutamate. L-Glutamate + NADP+ + H2O <=> 2-Oxoglutarate + Ammonia + NADPH + H+ (R00248, EC 1.4.1.13, 1.4.1.3). Catalysed by glutamate dehydrogenase (NAD(P)+): IMW88_01590; glutamate synthase (NADPH) large chain: gltB (IMW88_04045); glutamate synthase (NADPH) small chain: IMW88_04040.
* 5-Oxopentanoate <=> Glutarate. 5-Oxopentanoate + NAD+ + H2O <=> Glutarate + NADH + H+ (R02401, EC 1.2.1.20). Catalysed by succinate-semialdehyde dehydrogenase / glutarate-semialdehyde dehydrogenase: IMW88_09180.
* Glutaryl-CoA <=> Crotonoyl-CoA. Glutaryl-CoA + Electron-transferring flavoprotein <=> Crotonoyl-CoA + Reduced electron-transferring flavoprotein + CO2 (R02488, EC 1.3.8.6). Catalysed by glutaryl-CoA dehydrogenase: IMW88_10860.
* L-2-Aminoadipate 6-semialdehyde <=> L-2-Aminoadipate (R13037). Catalysed by L-aminoadipate-semialdehyde dehydrogenase: IMW88_11865.
* (3S)-3-Hydroxyadipyl-CoA <=> 3-Oxoadipyl-CoA. (3S)-3-Hydroxyadipyl-CoA + NAD+ <=> 3-Oxoadipyl-CoA + NADH + H+ (R06941, EC 1.1.1.157). Catalysed by 3-hydroxybutyryl-CoA dehydrogenase: IMW88_10840.
* 3-Oxoadipyl-CoA <=> Succinyl-CoA. Succinyl-CoA + Acetyl-CoA <=> CoA + 3-Oxoadipyl-CoA (R00829, EC 2.3.1.16). Catalysed by acetyl-CoA acyltransferase: IMW88_05910.
* Acetate <=> Acetyl-CoA. ATP + Acetate + CoA <=> AMP + Diphosphate + Acetyl-CoA (R00235, EC 6.2.1.1). Catalysed by acetyl-CoA synthetase: acs (IMW88_02675).
* 10-Formyltetrahydrofolate <=> 5,10-Methenyltetrahydrofolate. 5,10-Methenyltetrahydrofolate + H2O <=> 10-Formyltetrahydrofolate + H+ (R01655, EC 3.5.4.9). Catalysed by methylenetetrahydrofolate dehydrogenase (NADP+) / methenyltetrahydrofolate cyclohydrolase: IMW88_00980.
* 5,10-Methenyltetrahydrofolate <=> 5,10-Methylenetetrahydrofolate. 5,10-Methylenetetrahydrofolate + NADP+ <=> 5,10-Methenyltetrahydrofolate + NADPH (R01220, EC 1.5.1.5). Catalysed by methylenetetrahydrofolate dehydrogenase (NADP+) / methenyltetrahydrofolate cyclohydrolase: IMW88_00980.
* 5,10-Methylenetetrahydrofolate <=> 5-Methyltetrahydrofolate. 5-Methyltetrahydrofolate + NAD+ <=> 5,10-Methylenetetrahydrofolate + NADH + H+ (R07168, EC 1.5.1.54). Catalysed by methylenetetrahydrofolate reductase (NADH): metF (IMW88_05815).
* L-Aspartate <=> 4-Phospho-L-aspartate. ATP + L-Aspartate <=> ADP + 4-Phospho-L-aspartate (R00480, EC 2.7.2.4). Catalysed by aspartate kinase: IMW88_11390, IMW88_12045.
* 4-Phospho-L-aspartate <=> L-Aspartate 4-semialdehyde. L-Aspartate 4-semialdehyde + Orthophosphate + NADP+ <=> 4-Phospho-L-aspartate + NADPH + H+ (R02291, EC 1.2.1.11). Catalysed by aspartate-semialdehyde dehydrogenase: IMW88_04135.
* L-Ribulose 5-phosphate <=> D-Xylulose 5-phosphate (R05850, EC 5.1.3.4). Catalysed by L-ribulose-5-phosphate 4-epimerase: araD (IMW88_01510).
* D-Fructose 6-phosphate <=> D-Fructose 1,6-bisphosphate. ATP + D-Fructose 6-phosphate <=> ADP + D-Fructose 1,6-bisphosphate (R00756, EC 2.7.1.11). Catalysed by 6-phosphofructokinase 1: pfkA (IMW88_10970).
* Oxaloacetate <=> Phosphoenolpyruvate. ATP + Oxaloacetate <=> ADP + Phosphoenolpyruvate + CO2 (R00341, EC 4.1.1.49). Catalysed by phosphoenolpyruvate carboxykinase (ATP): IMW88_01000.
* (S)-Malate <=> Pyruvate + CO2. (S)-Malate + NADP+ <=> Pyruvate + CO2 + NADPH + H+ (R00216, EC 1.1.1.40). Catalysed by malate dehydrogenase (oxaloacetate-decarboxylating)(NADP+): IMW88_03335.
* Sulfate <=> Adenylyl sulfate. ATP + Sulfate <=> Diphosphate + Adenylyl sulfate (R00529, EC 2.7.7.4). Catalysed by sulfate adenylyltransferase subunit 1: IMW88_00050; sulfate adenylyltransferase subunit 2: cysD (IMW88_00045).
* 3'-Phosphoadenylyl sulfate <=> Sulfite. Thioredoxin + 3'-Phosphoadenylyl sulfate <=> Thioredoxin disulfide + Sulfite + Adenosine 3',5'-bisphosphate (R02021, EC 1.8.4.8). Catalysed by phosphoadenosine phosphosulfate reductase: IMW88_00040.
* Nitrite <=> Ammonia. Ammonia + 2 H2O + 6 Oxidized ferredoxin <=> Nitrite + 6 Reduced ferredoxin + 6 H+ (R00790, EC 1.7.7.1). Catalysed by ferredoxin-nitrite reductase: IMW88_00025.
* Thiosulfate <=> Tetrathionate. 2 Thiosulfate + 2 Ferricytochrome c <=> Tetrathionate + 2 Ferrocytochrome c (R00029, EC 1.8.2.2). Catalysed by thiosulfate dehydrogenase: IMW88_00175.
* Glycolate <=> Glyoxylate. Glycolate + NAD+ <=> Glyoxylate + NADH + H+ (R00717, EC 1.1.1.29). Catalysed by glycerate dehydrogenase: IMW88_03350.

The pathway described above: Microbial metabolism in diverse environments - Thermoflavifilum sp.
KEGG pathway theo01120
Class: Pathway map
